NT5076 (franciscozorrilla/melanie_screen_GEMs): Mannan Metabolism
Organism: an organism or community that the file does not name
3 reactions.
The model file names no subsystems; reactions are grouped by the subsystem or pathway that their identifiers have in BiGG, VMH, KEGG or MetaCyc, so a group may be only a fragment of its pathway.

reaction | equation | compartment | EC | gene rule | PMID
Hydrolysis of galactomannan | 3 H2O + Galactomannan(n=4 repeat units mannose, alpha-1,4 man) -> D-Galactose + 3 D-Mannose | cytosol | - | - | -
Hydrolysis of galactomannan | 5 H2O + Galactomannan(n=6 repeat units mannose, alpha-1,4 man) -> 2 D-Galactose + 4 D-Mannose | cytosol | - | - | -
Hydrolysis of glucomannan | 3 H2O + Glucomannan (n=4 repeat units, glc beta-1,4 man) -> D-Glucose + 3 D-Mannose | cytosol | - | - | -